# Cardiolipin Biosynthesis CL(15:0/16:1(9Z)/16:1(11Z)/25:1(9Z)) (SMP0010925, PW011783)

Organism: Saccharomyces cerevisiae
Category: Metabolic

## Steps
1. Hydrogen Ion + Glycerone phosphate + NADPH => NADP + Glycerol 3-phosphate
2. (2E)-Hexadecenoyl-CoA + Glycerol 3-phosphate => Coenzyme A + 1-palmitoylglycerol 3-phosphate; enzyme: Glycerol-3-phosphate O-acyltransferase (GPT2, SCT1)
3. Palmityl-CoA + 1-palmitoylglycerol 3-phosphate => Coenzyme A + PA(15:0/16:1(9Z)); enzyme: oleoyl-CoA: lysophosphatidate acyltransferase (LOA1, ALE1, TGL4, SLC1, TGL5)
4. Transport: PA(15:0/16:1(9Z)) [Endoplasmic Reticulum] => PA(15:0/16:1(9Z)) [Mitochondrial Outer Membrane]; transporter: ERMES COMPLEX (MMM1, MDM12, MDM10, MDM34)
5. Transport: PA(15:0/16:1(9Z)) [Mitochondrial Outer Membrane] => PA(15:0/16:1(9Z)) [Inner Membrane]; transporter: Ups1/Mdm35p heterodimer (UPS1, MDM35)
6. Cytidine triphosphate + Hydrogen Ion + PA(15:0/16:1(9Z)) => CDP-DG(15:0/16:1(9Z)) + Pyrophosphate; enzyme: Phosphatidate cytidylyltransferase (CDS1, TAM41); EC 2.7.7.41
7. CDP-DG(15:0/16:1(9Z)) + Glycerol 3-phosphate => Cytidine monophosphate + Hydrogen Ion + PGP(15:0/16:1(9Z)); enzyme: CDP-diacylglycerol--glycerol-3-phosphate 3-phosphatidyltransferase (PGS1); EC 2.7.8.5
8. Water + PGP(15:0/16:1(9Z)) => PG(15:0/16:1(9Z)) + Phosphate; enzyme: Phosphatidylglycerophosphatase GEP4, mitochondrial (GEP4); EC 3.1.3.27
9. CDP-DG(16:1(11Z)/25:1(9Z)) + PG(15:0/16:1(9Z)) => Cytidine monophosphate + CL(15:0/16:1(9Z)/16:1(11Z)/25:1(9Z)) + Hydrogen Ion; enzyme: Cardiolipin synthase (CMP-forming) (CRD1); EC 2.7.8.41
10. CL(15:0/16:1(9Z)/16:1(11Z)/25:1(9Z)) => CL(15:0/16:1(9Z)/16:1(11Z)/25:1(9Z)) (the change is not specified)
11. CL(15:0/16:1(9Z)/16:1(11Z)/25:1(9Z)) => 1-MLCL(0:0/16:0/16:0/16:0); enzyme: lipase Cldp1 (CENPK1137D_3078)
12. 1-MLCL(0:0/16:0/16:0/16:0) => 2-MLCL(16:0/16:0/16:0/0:0)
13. 2-MLCL(16:0/16:0/16:0/0:0) => 2-MLCL(16:0/16:0/16:0/0:0) (the change is not specified)
14. 2-MLCL(16:0/16:0/16:0/0:0) => CL(15:0/16:1(9Z)/16:1(11Z)/25:1(9Z)); enzyme: transacylase Taz1p (CENPK1137D_1833)

## Proteins
Glycerol-3-phosphate O-acyltransferase 2 (GPT2, P36148); Glycerol-3-phosphate O-acyltransferase 1 (SCT1, P32784); acyl-CoA:lyso-phospholipid acyltransferase (ALE1, Q08548); Probable 1-acyl-sn-glycerol-3-phosphate acyltransferase (SLC1, P33333); Lipase 4 (TGL4, P36165); Lysophosphatidic acid:oleoyl-CoA acyltransferase 1 (LOA1, Q06508); Lipase 5 (TGL5, Q12043); CDP-diacylglycerol--glycerol-3-phosphate 3-phosphatidyltransferase (PGS1, P25578); Phosphatidate cytidylyltransferase, mitochondrial (TAM41, P53230); Phosphatidylglycerophosphatase GEP4, mitochondrial (GEP4, P38812); Protein UPS1, mitochondrial (UPS1, Q05776); Mitochondrial distribution and morphology protein 34 (MDM34, P53083); Phosphatidate cytidylyltransferase (CDS1, P38221); Mitochondrial distribution and morphology protein 35 (MDM35, O60200); Maintenance of mitochondrial morphology protein 1 (MMM1, P41800); Mitochondrial distribution and morphology protein 10 (MDM10, P18409); Mitochondrial distribution and morphology protein 12 (MDM12, Q92328); Cardiolipin synthase (CMP-forming) (CRD1, Q07560); lipase Cldp1 (CENPK1137D_3078, N1P9W4); transacylase Taz1p (CENPK1137D_1833, N1NWI7)

## Metabolites
(2E)-Hexadecenoyl-CoA; 1-MLCL(0:0/16:0/16:0/16:0); 1-palmitoylglycerol 3-phosphate; 2-MLCL(16:0/16:0/16:0/0:0); CDP-DG(15:0/16:1(9Z)); CDP-DG(16:1(11Z)/25:1(9Z)); CL(15:0/16:1(9Z)/16:1(11Z)/25:1(9Z)); Coenzyme A; Cytidine monophosphate; Cytidine triphosphate; Glycerol 3-phosphate; Glycerone phosphate; Hydrogen Ion; NADP; NADPH; PA(15:0/16:1(9Z)); PG(15:0/16:1(9Z)); PGP(15:0/16:1(9Z)); Palmityl-CoA; Phosphate; Pyrophosphate; Water

## Description
The biosynthesis of cardiolipin (CL) begins in the endoplasmic reticulum. Glycerone phosphate interacts with an NADPH resulting in the release of NADP and glycerol 3-phosphate. Glycerol 3-phosphate reacts with glycerol-3-phosphate O-acyltransferase resulting in the release of 1-acyl-sn-glycerol 3-phosphate (lysophosphatidic acid or LysoPA). The resulting compound reacts with an acyl-CoA via lysophosphatidate acyltransferase, resulting in the release of a phosphatidic acid (PA or 1,2-diacyl-sn-glycerol 3-phosphate). Phosphatidic acid is transported to the mitochondrial outer membrane. Once in, it gets transported into the mitochondrial inner membrane. The phosphatidic acid reacts with cytidine triphosphate through a phosphatidate cytidyltransferase resulting in the release of a CDP-diacylglycerol (CDP-DG). The resulting compound reacts with a glycerol 3-phosphate through a CDP-diacylglycerol-glycerol-3-phosphate 3-phosphatidyltransferase resulting in the release of cytidine monophosphate and phosphatidylglycerophosphate (PGP). PGP reacts with phosphatidylglycerophosphatase GEP4 resulting in the release of phosphatidylglycerol (PG). PG reacts with a CDP-DG through a cardiolipin synthase resulting in the release of CL and cytidine monophosphate. Cardiolipin remodelling begins with the removal of an acyl chain to form 1-monolysocardiolipin (1-MLCL) via the lipase Cld1p. This is followed by the enzyme Taz1p transferring an acyl chain from a phospholipid (e.g. phosphatidylcholine) to reform cardiolipin.